One subsystem of AGORA2 Clostridioides difficile QCD 23m63, a genome-scale metabolic model of Clostridioides difficile QCD 23m63, version 2.01: 164 reactions and 48 genes (part 1 of 2).

1. 1,3-propanediol dehydrogenase, reversible, EC 1.1.1.202
   3-Hydroxypropanal + H+ + NADH <-> Propane-1,3-diol + NAD+  (cytosol)
   Genes: QAE_RS0201475 or QAE_RS0201475
   MetaNetX MNXR7174

2. anteisoheptadecanoyl-UDP-glucosyltransferase (monoglucosyl)
   1,2-Dianteisoheptadecanoyl-sn-glycerol + UDPglucose <-> H+ + Monoglucosyl-1,2 dianteisoheptadecanoylglycerol + UDP  (cytosol)
   Genes: QAE_RS0213470
   MetaNetX MNXR80529

3. anteisoheptadecanoyl-UDP-glucosyltransferase (diglucosyl)
   Monoglucosyl-1,2 dianteisoheptadecanoylglycerol + UDPglucose <-> Diglucosyl-1,2 dianteisoheptadecanoylglycerol + H+ + UDP  (cytosol)
   Genes: QAE_RS0213470
   MetaNetX MNXR80520

4. anteisopentadecanoyl-UDP-glucosyltransferase (monoglucosyl)
   1,2-Dianteisopentadecanoyl-sn-glycerol + UDPglucose <-> H+ + Monoglucosyl-1,2 dianteisopentadecanoylglycerol + UDP  (cytosol)
   Genes: QAE_RS0213470
   MetaNetX MNXR80532

5. anteisopentadecanoyl-UDP-glucosyltransferase (diglucosyl)
   Monoglucosyl-1,2 dianteisopentadecanoylglycerol + UDPglucose <-> Diglucosyl-1,2 dianteisopentadecanoylglycerol + H+ + UDP  (cytosol)
   Genes: QAE_RS0213470
   MetaNetX MNXR80523

6. Choline Phosphate Cytididyltransferase, EC 2.7.7.15
   choline phosphate(1-) + CTP + H+ -> CDPcholine + Diphosphate  (cytosol)
   Genes: WP_032510163.1
   Rhea 19000; KEGG R01890; MetaNetX MNXR96686

7. CDPcholine:1-alkenyl-2-acylglycerol cholinephosphotransferase
   1-Alkenyl-2-acylglycerol + CDPcholine <-> Choline plasmalogen + CMP + H+  (cytosol)
   Genes: WP_003421304.1

8. Choline-Phosphate Cytidylyltransferase, EC 2.7.7.15
   CTP + H+ + N-Trimethyl-2-aminoethylphosphonate -> CMP-N-trimethyl-2-aminoethylphosphonate + Diphosphate  (cytosol)
   Genes: WP_032510163.1

9. diacylglycerol kinase (n-C12:0), EC 2.7.1.107
   1,2-Diacyl-sn-glycerol (didodecanoyl, n-C12:0) + ATP -> ADP + H+ + 1,2-didodecanoyl-sn-glycerol 3-phosphate  (cytosol)
   Genes: QAE_RS0211980 or KNZ77_RS11990 [WP_003416641.1]
   MetaNetX MNXR94179

10. CDP-diacylglycerol synthetase (n-C12:0), EC 2.7.7.41
   CTP + H+ + 1,2-didodecanoyl-sn-glycerol 3-phosphate -> CDP-1,2-didodecanoylglycerol + Diphosphate  (cytosol)
   Genes: QAE_RS0210480 or WP_003424527.1
   MetaNetX MNXR68647

11. Phosphatidylglycerol synthase (n-C12:0), EC 2.7.8.5
   CDP-1,2-didodecanoylglycerol + Glycerol 3-phosphate -> CMP + H+ + Phosphatidylglycerophosphate (didodecanoyl, n-C12:0)  (cytosol)
   Genes: WP_009905407.1 or QAE_RS0206500
   MetaNetX MNXR69692

12. phosphatidylglycerol phosphate phosphatase (n-C14:0), EC 3.1.3.27
   H2O + Phosphatidylglycerophosphate (didodecanoyl, n-C12:0) -> Phosphatidylglycerol (didodecanoyl, n-C12:0) + phosphate  (cytosol)
   Genes: QAE_RS0213245
   MetaNetX MNXR69680

13. diacylglycerol kinase (n-C14:0), EC 2.7.1.107
   1,2-Diacyl-sn-glycerol (ditetradecanoyl, n-C14:0) + ATP -> ADP + H+ + 1,2-ditetradecanoyl-sn-glycerol 3-phosphate  (cytosol)
   Genes: KNZ77_RS11990 [WP_003416641.1] or QAE_RS0211980
   MetaNetX MNXR94180

14. CDP-diacylglycerol synthetase (n-C14:0), EC 2.7.7.41
   CTP + H+ + 1,2-ditetradecanoyl-sn-glycerol 3-phosphate -> CDP-1,2-ditetradecanoylglycerol + Diphosphate  (cytosol)
   Genes: QAE_RS0210480 or WP_003424527.1
   MetaNetX MNXR82152

15. Phosphatidylglycerol synthase (n-C14:0), EC 2.7.8.5
   CDP-1,2-ditetradecanoylglycerol + Glycerol 3-phosphate -> CMP + H+ + Phosphatidylglycerophosphate (ditetradecanoyl, n-C14:0)  (cytosol)
   Genes: QAE_RS0206500 or WP_009905407.1
   MetaNetX MNXR69693

16. phosphatidylglycerol phosphate phosphatase (n-C14:0), EC 3.1.3.27
   H2O + Phosphatidylglycerophosphate (ditetradecanoyl, n-C14:0) -> Phosphatidylglycerol (ditetradecanoyl, n-C14:0) + phosphate  (cytosol)
   Genes: QAE_RS0213245
   MetaNetX MNXR94243

17. myristoyl-cardiolipin synthase, EC 2.7.8.-
   2 Phosphatidylglycerol (ditetradecanoyl, n-C14:0) <-> cardiolipin (tetratetradecanoyl, n-C14:0) + Glycerol  (cytosol)
   Genes: QAE_RS0201160
   MetaNetX MNXR94338

18. palmitoyl-cardiolipin synthase, EC 2.7.8.-
   2 Phosphatidylglycerol (dihexadecanoyl, n-C16:0) <-> cardiolipin (tetrahexadecanoyl, n-C16:0) + Glycerol  (cytosol)
   Genes: QAE_RS0201160
   MetaNetX MNXR80553

19. stearoyl-cardiolipin synthase, EC 2.7.8.-
   2 Phosphatidylglycerol (dioctadecanoyl, n-C18:0) <-> cardiolipin (tetraoctadecanoyl, n-C18:0) + Glycerol  (cytosol)
   Genes: QAE_RS0201160
   MetaNetX MNXR80555

20. anteisopentadecanoyl-cardiolipin synthase, EC 2.7.8.-
   2 Phosphatidylglycerol (12-methyl-tetradecanoyl, anteiso-C15) <-> cardiolipin (12-methyl-tetradecanoyl, anteiso-C15) + Glycerol  (cytosol)
   Genes: QAE_RS0201160
   MetaNetX MNXR80560

21. anteisoheptadecanoyl-cardiolipin synthase, EC 2.7.8.-
   2 Phosphatidylglycerol (14-methyl-hexadecanoyl, anteiso-C17) <-> cardiolipin (14-methyl-hexadecanoyl, anteiso-C17) + Glycerol  (cytosol)
   Genes: QAE_RS0201160
   MetaNetX MNXR80557

22. isotetradecanoyl-cardiolipin synthase, EC 2.7.8.-
   2 Phosphatidylglycerol (12-methyltridecanoyl, iso-C14) <-> cardiolipin (12-methyl-tridecanoyl, iso-C14) + Glycerol  (cytosol)
   Genes: QAE_RS0201160
   MetaNetX MNXR80558

23. isopentadecanoyl-cardiolipin synthase, EC 2.7.8.-
   2 Phosphatidylglycerol (13-methyltetradecanoyl, iso-C15) <-> cardiolipin (13-methyl-tetradecanoyl, iso-C15) + Glycerol  (cytosol)
   Genes: QAE_RS0201160
   MetaNetX MNXR80559

24. isohexadecanoyl-cardiolipin synthase, EC 2.7.8.-
   2 Phosphatidylglycerol (14-methylpentadecanoyl, iso-C16) <-> cardiolipin (14-methyl-pentadecanoyl, iso-C16) + Glycerol  (cytosol)
   Genes: QAE_RS0201160
   MetaNetX MNXR80561

25. isoheptadecanoyl-cardiolipin synthase, EC 2.7.8.-
   2 Phosphatidylglycerol (15-methyl-hexadecanoyl, iso-C17) <-> cardiolipin (15-methyl-hexadecanoyl, iso-C17) + Glycerol  (cytosol)
   Genes: QAE_RS0201160
   MetaNetX MNXR80556

26. Glycerol Kinase, EC 2.7.1.30
   ATP + Glycerol -> ADP + Glycerol 3-phosphate + H+  (cytosol)
   Genes: QAE_RS0203750 or WP_009905427.1 or QAE_RS0206785 or WP_003418383.1
   Rhea 21647; KEGG R00847; MetaNetX MNXR100348

27. glycerol-3-phosphate acyltransferase (C12:0), EC 2.3.1.15
   Dodecanoyl-ACP (n-C12:0ACP) + Glycerol 3-phosphate -> 1-acyl-sn-glycerol 3-phosphate(2-) + acyl carrier protein  (cytosol)
   Genes: QAE_RS0212950 and QAE_RS0205730
   MetaNetX MNXR55513

28. 1-tetradecanoyl-sn-glycerol 3-phosphate O-acyltransferase (n-C12:0), EC 2.3.1.51
   1-acyl-sn-glycerol 3-phosphate(2-) + Dodecanoyl-ACP (n-C12:0ACP) -> acyl carrier protein + 1,2-didodecanoyl-sn-glycerol 3-phosphate  (cytosol)
   Genes: QAE_RS0208535 or WP_003423868.1 or QAE_RS0209020 or WP_003420423.1
   MetaNetX MNXR68311

29. Lysophospholipase L1 (2-acylglycerophosphotidate, n-C12:0), EC 3.1.1.5
   1-acyl-sn-glycerol 3-phosphate(2-) + H2O -> laurate + Glycerol 3-phosphate + H+  (cytosol)
   Genes: QAE_RS0202855 or QAE_RS0207795
   MetaNetX MNXR3269

30. glycerol-3-phosphate acyltransferase (C14:0), EC 2.3.1.15
   Glycerol 3-phosphate + Myristoyl-ACP (n-C14:0ACP) -> 1-tetradecanoyl-sn-glycerol 3-phosphate + acyl carrier protein  (cytosol)
   Genes: QAE_RS0205730 and QAE_RS0212950
   MetaNetX MNXR69065

31. myristoyl-1-acylglycerol-3-phosphate O-acyltransferase, EC 2.3.1.51
   1-tetradecanoyl-sn-glycerol 3-phosphate + Tetradecanoyl-CoA (n-C14:0CoA) -> CoA + 1,2-ditetradecanoyl-sn-glycerol 3-phosphate  (cytosol)
   Genes: WP_003420423.1 or QAE_RS0209020 or WP_003423868.1 or QAE_RS0208535
   MetaNetX MNXR94333

32. 1-tetradecanoyl-sn-glycerol 3-phosphate O-acyltransferase (n-C14:0), EC 2.3.1.51
   1-tetradecanoyl-sn-glycerol 3-phosphate + Myristoyl-ACP (n-C14:0ACP) -> acyl carrier protein + 1,2-ditetradecanoyl-sn-glycerol 3-phosphate  (cytosol)
   Genes: WP_003420423.1 or QAE_RS0209020 or WP_003423868.1 or QAE_RS0208535
   MetaNetX MNXR81582

33. Lysophospholipase L1 (2-acylglycerophosphotidate, n-C14:0), EC 3.1.1.5
   1-tetradecanoyl-sn-glycerol 3-phosphate + H2O -> Glycerol 3-phosphate + H+ + tetradecanoate (n-C14:0)  (cytosol)
   Genes: QAE_RS0202855 or QAE_RS0207795
   MetaNetX MNXR3270

34. glycerol-3-phosphate acyltransferase (C14:1), EC 2.3.1.15
   Glycerol 3-phosphate + cis-tetradec-7-enoyl-[acyl-carrier protein] (n-C14:1) -> 1-tetradec-7-enoyl-sn-glycerol 3-phosphate + acyl carrier protein  (cytosol)
   Genes: QAE_RS0205730 and QAE_RS0212950
   MetaNetX MNXR69066

35. 1-tetradec-7-enoyl-sn-glycerol 3-phosphate O-acyltransferase (n-C14:1), EC 2.3.1.51
   1-tetradec-7-enoyl-sn-glycerol 3-phosphate + cis-tetradec-7-enoyl-[acyl-carrier protein] (n-C14:1) -> acyl carrier protein + 1,2-ditetradec-7-enoyl-sn-glycerol 3-phosphate  (cytosol)
   Genes: QAE_RS0209020 or WP_003420423.1 or WP_003423868.1 or QAE_RS0208535
   MetaNetX MNXR68313

36. CDP-diacylglycerol synthetase (n-C14:1), EC 2.7.7.41
   CTP + H+ + 1,2-ditetradec-7-enoyl-sn-glycerol 3-phosphate -> CDP-1,2-ditetradec-7-enoylglycerol + Diphosphate  (cytosol)
   Genes: WP_003424527.1 or QAE_RS0210480
   MetaNetX MNXR68649

37. Phosphatidylglycerol synthase (n-C14:1), EC 2.7.8.5
   CDP-1,2-ditetradec-7-enoylglycerol + Glycerol 3-phosphate -> CMP + H+ + Phosphatidylglycerophosphate (ditetradec-7-enoyl, n-C14:1)  (cytosol)
   Genes: QAE_RS0206500 or WP_009905407.1
   MetaNetX MNXR69694

38. phosphatidylglycerol phosphate phosphatase (n-C14:1), EC 3.1.3.27
   H2O + Phosphatidylglycerophosphate (ditetradec-7-enoyl, n-C14:1) -> Phosphatidylglycerol (ditetradec-7-enoyl, n-C14:1) + phosphate  (cytosol)
   Genes: QAE_RS0213245
   MetaNetX MNXR94244

39. Lysophospholipase L1 (2-acylglycerophosphotidate, n-C14:1), EC 3.1.1.5
   1-tetradec-7-enoyl-sn-glycerol 3-phosphate + H2O -> Glycerol 3-phosphate + H+ + tetradecenoate (n-C14:1)  (cytosol)
   Genes: QAE_RS0202855 or QAE_RS0207795
   MetaNetX MNXR69333

40. glycerol-3-phosphate acyltransferase (C16:0), EC 2.3.1.15
   Glycerol 3-phosphate + Palmitoyl-ACP (n-C16:0ACP) -> 1-hexadecanoyl-sn-glycerol 3-phosphate + acyl carrier protein  (cytosol)
   Genes: QAE_RS0212950 and QAE_RS0205730
   MetaNetX MNXR69067

41. palmitoyl-1-acylglycerol-3-phosphate O-acyltransferase, EC 2.3.1.51
   1-hexadecanoyl-sn-glycerol 3-phosphate + Palmitoyl-CoA (n-C16:0CoA) -> CoA + 1,2-dihexadecanoyl-sn-glycerol 3-phosphate  (cytosol)
   Genes: QAE_RS0208535 or WP_003423868.1 or QAE_RS0209020 or WP_003420423.1
   MetaNetX MNXR94332

42. CDP-diacylglycerol synthetase (n-C16:0), EC 2.7.7.41
   CTP + H+ + 1,2-dihexadecanoyl-sn-glycerol 3-phosphate -> CDP-1,2-dihexadecanoylglycerol + Diphosphate  (cytosol)
   Genes: QAE_RS0210480 or WP_003424527.1
   MetaNetX MNXR82153

43. Phosphatidylglycerol synthase (n-C16:0), EC 2.7.8.5
   CDP-1,2-dihexadecanoylglycerol + Glycerol 3-phosphate -> CMP + H+ + Phosphatidylglycerophosphate (dihexadecanoyl, n-C16:0)  (cytosol)
   Genes: WP_009905407.1 or QAE_RS0206500
   MetaNetX MNXR69695

44. phosphatidylglycerol phosphate phosphatase (n-C16:0), EC 3.1.3.27
   H2O + Phosphatidylglycerophosphate (dihexadecanoyl, n-C16:0) -> Phosphatidylglycerol (dihexadecanoyl, n-C16:0) + phosphate  (cytosol)
   Genes: QAE_RS0213245
   MetaNetX MNXR69683

45. 1-hexadecanoyl-sn-glycerol 3-phosphate O-acyltransferase (n-C16:0), EC 2.3.1.51
   1-hexadecanoyl-sn-glycerol 3-phosphate + Palmitoyl-ACP (n-C16:0ACP) -> acyl carrier protein + 1,2-dihexadecanoyl-sn-glycerol 3-phosphate  (cytosol)
   Genes: QAE_RS0209020 or WP_003420423.1 or WP_003423868.1 or QAE_RS0208535
   MetaNetX MNXR81583

46. Lysophospholipase L1 (2-acylglycerophosphotidate, n-C16:0), EC 3.1.1.5
   1-hexadecanoyl-sn-glycerol 3-phosphate + H2O -> Glycerol 3-phosphate + H+ + Hexadecanoate (n-C16:0)  (cytosol)
   Genes: QAE_RS0202855 or QAE_RS0207795
   MetaNetX MNXR69334

47. glycerol-3-phosphate acyltransferase (C16:1), EC 2.3.1.15
   Glycerol 3-phosphate + cis-hexadec-9-enoyl-[acyl-carrier protein] (n-C16:1) -> 1-hexadec-9-enoyl-sn-glycerol 3-phosphate + acyl carrier protein  (cytosol)
   Genes: QAE_RS0205730 and QAE_RS0212950
   MetaNetX MNXR82925

48. 1-hexadec-7-enoyl-sn-glycerol 3-phosphate O-acyltransferase (n-C16:1), EC 2.3.1.51
   1-hexadec-9-enoyl-sn-glycerol 3-phosphate + cis-hexadec-9-enoyl-[acyl-carrier protein] (n-C16:1) -> acyl carrier protein + 1,2-dihexadec-9-enoyl-sn-glycerol 3-phosphate  (cytosol)
   Genes: QAE_RS0209020 or WP_003420423.1 or QAE_RS0208535 or WP_003423868.1
   MetaNetX MNXR81585

49. CDP-diacylglycerol synthetase (n-C16:1), EC 2.7.7.41
   CTP + H+ + 1,2-dihexadec-9-enoyl-sn-glycerol 3-phosphate -> CDP-1,2-dihexadec-9-enoylglycerol + Diphosphate  (cytosol)
   Genes: QAE_RS0210480 or WP_003424527.1
   MetaNetX MNXR68652

50. Phosphatidylglycerol synthase (n-C16:1), EC 2.7.8.5
   CDP-1,2-dihexadec-9-enoylglycerol + Glycerol 3-phosphate -> CMP + H+ + Phosphatidylglycerophosphate (dihexadec-9-enoyl, n-C16:1)  (cytosol)
   Genes: WP_009905407.1 or QAE_RS0206500
   MetaNetX MNXR69697

51. phosphatidylglycerol phosphate phosphatase (n-C16:1), EC 3.1.3.27
   H2O + Phosphatidylglycerophosphate (dihexadec-9-enoyl, n-C16:1) -> Phosphatidylglycerol (dihexadec-9-enoyl, n-C16:1) + phosphate  (cytosol)
   Genes: QAE_RS0213245
   MetaNetX MNXR69685

52. Lysophospholipase L1 (2-acylglycerophosphotidate, n-C16:1), EC 3.1.1.5
   1-hexadec-9-enoyl-sn-glycerol 3-phosphate + H2O -> Glycerol 3-phosphate + H+ + Hexadecenoate (n-C16:1)  (cytosol)
   Genes: QAE_RS0202855 or QAE_RS0207795
   MetaNetX MNXR80380

53. glycerol-3-phosphate acyltransferase (C18:0), EC 2.3.1.15
   Glycerol 3-phosphate + Octadecanoyl-ACP (n-C18:0ACP) -> 1-octadecanoyl-sn-glycerol 3-phosphate + acyl carrier protein  (cytosol)
   Genes: QAE_RS0212950 and QAE_RS0205730
   MetaNetX MNXR82926

54. stearoyl-1-acylglycerol-3-phosphate O-acyltransferase, EC 2.3.1.51
   1-octadecanoyl-sn-glycerol 3-phosphate + Stearoyl-CoA (n-C18:0CoA) -> CoA + 1,2-dioctadecanoyl-sn-glycerol 3-phosphate  (cytosol)
   Genes: QAE_RS0208535 or WP_003423868.1 or QAE_RS0209020 or WP_003420423.1
   MetaNetX MNXR94334

55. CDP-diacylglycerol synthetase (n-C18:0), EC 2.7.7.41
   CTP + H+ + 1,2-dioctadecanoyl-sn-glycerol 3-phosphate -> CDP-1,2-dioctadecanoylglycerol + Diphosphate  (cytosol)
   Genes: WP_003424527.1 or QAE_RS0210480
   MetaNetX MNXR82154

56. Phosphatidylglycerol synthase (n-C18:0), EC 2.7.8.5
   CDP-1,2-dioctadecanoylglycerol + Glycerol 3-phosphate -> CMP + H+ + Phosphatidylglycerophosphate (dioctadecanoyl, n-C18:0)  (cytosol)
   Genes: WP_009905407.1 or QAE_RS0206500
   MetaNetX MNXR69698

57. phosphatidylglycerol phosphate phosphatase (n-C18:0), EC 3.1.3.27
   H2O + Phosphatidylglycerophosphate (dioctadecanoyl, n-C18:0) -> Phosphatidylglycerol (dioctadecanoyl, n-C18:0) + phosphate  (cytosol)
   Genes: QAE_RS0213245
   MetaNetX MNXR69686

58. Phosphatidylserine syntase (n-C18:0), EC 2.7.8.8
   CDP-1,2-dioctadecanoylglycerol + L-serine -> CMP + H+ + phosphatidylserine (dioctadecanoyl, n-C18:0)  (cytosol)
   MetaNetX MNXR69817

59. Phosphatidylserine decarboxylase (n-C18:0), EC 4.1.1.65
   H+ + phosphatidylserine (dioctadecanoyl, n-C18:0) -> CO2 + phosphatidylethanolamine (dioctadecanoyl, n-C18:0)  (cytosol)
   MetaNetX MNXR69806

60. 1-octadecanoyl-sn-glycerol 3-phosphate O-acyltransferase (n-C18:0), EC 2.3.1.51
   1-octadecanoyl-sn-glycerol 3-phosphate + Octadecanoyl-ACP (n-C18:0ACP) -> acyl carrier protein + 1,2-dioctadecanoyl-sn-glycerol 3-phosphate  (cytosol)
   Genes: WP_003420423.1 or QAE_RS0209020 or QAE_RS0208535 or WP_003423868.1
   MetaNetX MNXR81586

61. Lysophospholipase L1 (2-acylglycerophosphotidate, n-C18:0), EC 3.1.1.5
   1-octadecanoyl-sn-glycerol 3-phosphate + H2O -> Glycerol 3-phosphate + H+ + octadecanoate (n-C18:0)  (cytosol)
   Genes: QAE_RS0202855 or QAE_RS0207795
   MetaNetX MNXR69336

62. glycerol-3-phosphate acyltransferase (C18:1), EC 2.3.1.15
   Glycerol 3-phosphate + cis-octadec-11-enoyl-[acyl-carrier protein] (n-C18:1) -> 1-octadec-11-enoyl-sn-glycerol 3-phosphate + acyl carrier protein  (cytosol)
   Genes: QAE_RS0212950 and QAE_RS0205730
   MetaNetX MNXR82928

63. 1-octadec-7-enoyl-sn-glycerol 3-phosphate O-acyltransferase (n-C18:1), EC 2.3.1.51
   1-octadec-11-enoyl-sn-glycerol 3-phosphate + cis-octadec-11-enoyl-[acyl-carrier protein] (n-C18:1) -> acyl carrier protein + 1,2-dioctadec-11-enoyl-sn-glycerol 3-phosphate  (cytosol)
   Genes: WP_003423868.1 or QAE_RS0208535 or QAE_RS0209020 or WP_003420423.1
   MetaNetX MNXR81588

64. CDP-diacylglycerol synthetase (n-C18:1), EC 2.7.7.41
   CTP + H+ + 1,2-dioctadec-11-enoyl-sn-glycerol 3-phosphate -> CDP-1,2-dioctadec-11-enoylglycerol + Diphosphate  (cytosol)
   Genes: WP_003424527.1 or QAE_RS0210480
   MetaNetX MNXR68654

65. Phosphatidylglycerol synthase (n-C18:1), EC 2.7.8.5
   CDP-1,2-dioctadec-11-enoylglycerol + Glycerol 3-phosphate -> CMP + H+ + Phosphatidylglycerophosphate (dioctadec-11-enoyl, n-C18:1)  (cytosol)
   Genes: WP_009905407.1 or QAE_RS0206500
   MetaNetX MNXR69699

66. phosphatidylglycerol phosphate phosphatase (n-C18:1), EC 3.1.3.27
   H2O + Phosphatidylglycerophosphate (dioctadec-11-enoyl, n-C18:1) -> Phosphatidylglycerol (dioctadec-11-enoyl, n-C18:1) + phosphate  (cytosol)
   Genes: QAE_RS0213245
   MetaNetX MNXR69687

67. Lysophospholipase L1 (2-acylglycerophosphotidate, n-C18:1), EC 3.1.1.5
   1-octadec-11-enoyl-sn-glycerol 3-phosphate + H2O -> Glycerol 3-phosphate + H+ + octadecenoate (n-C18:1)  (cytosol)
   Genes: QAE_RS0202855 or QAE_RS0207795
   MetaNetX MNXR69337

68. anteisopentadecanoyl-glycerol-3-phosphate O-acyltransferase, EC 2.3.1.15
   fa4coa,Anteiso-C15:0 CoA Anteisopentadecanoyl-CoA + Glycerol 3-phosphate + H+ -> 1-anteisopentadecanoyl-sn-glycerol 3-phosphate (12-methyl-tetradecanoyl, anteiso-C15) + CoA  (cytosol)
   Genes: QAE_RS0212950 and QAE_RS0205730
   MetaNetX MNXR28666

69. anteisopentadecanoyl-1-acylglycerol-3-phosphate O-acyltransferase, EC 2.3.1.51
   1-anteisopentadecanoyl-sn-glycerol 3-phosphate (12-methyl-tetradecanoyl, anteiso-C15) + fa4coa,Anteiso-C15:0 CoA Anteisopentadecanoyl-CoA -> CoA + H+ + 1,2-dianteisopentadecanoyl-sn-glycerol 3-phosphate (12-methyl-tetradecanoyl, anteiso-C15)  (cytosol)
   Genes: QAE_RS0209020 or WP_003420423.1 or QAE_RS0208535 or WP_003423868.1
   MetaNetX MNXR28675

70. anteisopentadecanoyl-phosphatidate cytidylyltransferase, EC 2.7.7.41
   CTP + H+ + 1,2-dianteisopentadecanoyl-sn-glycerol 3-phosphate (12-methyl-tetradecanoyl, anteiso-C15) -> CDP-1,2-dianteisopentadecanoylglycerol (12-methyl-tetradecanoyl, anteiso-C15) + Diphosphate  (cytosol)
   Genes: WP_003424527.1 or QAE_RS0210480
   MetaNetX MNXR80505

71. anteisopentadecanoyl-CDPdiacylglycerolsn-glycerol-3-phosphate 3-phosphatidyltransferase, EC 2.7.8.5
   CDP-1,2-dianteisopentadecanoylglycerol (12-methyl-tetradecanoyl, anteiso-C15) + Glycerol 3-phosphate -> CMP + H+ + Phosphatidylglycerophosphate (12-methyl-tetradecanoyl, anteiso-C15)  (cytosol)
   Genes: QAE_RS0206500 or WP_009905407.1
   MetaNetX MNXR28720

72. anteisopentadecanoyl-Phosphatidylglycerophosphate phosphohydrolase, EC 3.1.3.27
   H2O + Phosphatidylglycerophosphate (12-methyl-tetradecanoyl, anteiso-C15) -> Phosphatidylglycerol (12-methyl-tetradecanoyl, anteiso-C15) + phosphate  (cytosol)
   Genes: QAE_RS0213245
   MetaNetX MNXR28726

73. anteisoheptadecanoyl-glycerol-3-phosphate O-acyltransferase, EC 2.3.1.15
   fa12coa,Anteiso-C17:0 CoA Anteisoheptadecanoyl-CoA + Glycerol 3-phosphate -> 1-anteisoheptadecanoyl-sn-glycerol 3-phosphate (14-methyl-hexadecanoyl, anteiso-C17) + CoA  (cytosol)
   Genes: QAE_RS0205730 and QAE_RS0212950
   MetaNetX MNXR28663

74. anteisoheptadecanoyl-1-acylglycerol-3-phosphate O-acyltransferase, EC 2.3.1.51
   1-anteisoheptadecanoyl-sn-glycerol 3-phosphate (14-methyl-hexadecanoyl, anteiso-C17) + fa12coa,Anteiso-C17:0 CoA Anteisoheptadecanoyl-CoA -> CoA + 1,2-dianteisoheptadecanoyl-sn-glycerol 3-phosphate (14-methyl-hexadecanoyl, anteiso-C17)  (cytosol)
   Genes: WP_003423868.1 or QAE_RS0208535 or QAE_RS0209020 or WP_003420423.1
   MetaNetX MNXR28671

75. anteisoheptadecanoyl-phosphatidate cytidylyltransferase, EC 2.7.7.41
   CTP + H+ + 1,2-dianteisoheptadecanoyl-sn-glycerol 3-phosphate (14-methyl-hexadecanoyl, anteiso-C17) -> CDP-1,2-dianteisoheptadecanoylglycerol (14-methyl-hexadecanoyl, anteiso-C17) + Diphosphate  (cytosol)
   Genes: WP_003424527.1 or QAE_RS0210480
   MetaNetX MNXR80502

76. anteisoheptadecanoyl-CDPdiacylglycerolsn-glycerol-3-phosphate 3-phosphatidyltransferase, EC 2.7.8.5
   CDP-1,2-dianteisoheptadecanoylglycerol (14-methyl-hexadecanoyl, anteiso-C17) + Glycerol 3-phosphate -> CMP + H+ + Phosphatidylglycerophosphate (14-methyl-hexadecanoyl, anteiso-C17)  (cytosol)
   Genes: QAE_RS0206500 or WP_009905407.1
   MetaNetX MNXR28717

77. anteisoheptadecanoyl-Phosphatidylglycerophosphate phosphohydrolase, EC 3.1.3.27
   H2O + Phosphatidylglycerophosphate (14-methyl-hexadecanoyl, anteiso-C17) -> Phosphatidylglycerol (14-methyl-hexadecanoyl, anteiso-C17) + phosphate  (cytosol)
   Genes: QAE_RS0213245
   MetaNetX MNXR28723

78. anteisoheptadecanoyl-CDPdiacylglycerol-serine O-phosphatidyltransferase, EC 2.7.8.8
   CDP-1,2-dianteisoheptadecanoylglycerol (14-methyl-hexadecanoyl, anteiso-C17) + L-serine -> CMP + H+ + Phosphatidylserine (14-methyl-hexadecanoyl, anteiso-C17)  (cytosol)
   MetaNetX MNXR28684

79. anteisoheptadecanoyl-phosphatidylserine decarboxylase, EC 4.1.1.65
   H+ + Phosphatidylserine (14-methyl-hexadecanoyl, anteiso-C17) -> CO2 + Phosphatidylethanolamine (14-methyl-hexadecanoyl, anteiso-C17)  (cytosol)
   MetaNetX MNXR28690

80. isotetradecanoyl-glycerol-3-phosphate O-acyltransferase, EC 2.3.1.15
   Glycerol 3-phosphate + H+ + fa1coa,Iso-C14:0 CoA Isotetradecanoyl-CoA -> 1-isotetradecanoyl-sn-glycerol 3-phosphate (12-methyl-tridecanoyl, iso-C14) + CoA  (cytosol)
   Genes: QAE_RS0205730 and QAE_RS0212950
   MetaNetX MNXR28664

81. isotetradecanoyl-1-acylglycerol-3-phosphate O-acyltransferase, EC 2.3.1.51
   1-isotetradecanoyl-sn-glycerol 3-phosphate (12-methyl-tridecanoyl, iso-C14) + fa1coa,Iso-C14:0 CoA Isotetradecanoyl-CoA -> CoA + H+ + 1,2-diisotetradecanoyl-sn-glycerol 3-phosphate (12-methyl-tridecanoyl, iso-C14)  (cytosol)
   Genes: QAE_RS0209020 or WP_003420423.1 or WP_003423868.1 or QAE_RS0208535
   MetaNetX MNXR28673

82. isotetradecanoyl-phosphatidate cytidylyltransferase, EC 2.7.7.41
   CTP + H+ + 1,2-diisotetradecanoyl-sn-glycerol 3-phosphate (12-methyl-tridecanoyl, iso-C14) -> CDP-1,2-diisotetradecanoylglycerol (12-methyl-tridecanoyl, iso-C14) + Diphosphate  (cytosol)
   Genes: QAE_RS0210480 or WP_003424527.1
   MetaNetX MNXR80503

Subsystem: Glycerophospholipid metabolism